Lactobacillus casei strain LC5 (Tjmoutinho/Lactobacillus): Glycerolipid metabolism
Organism: Lacticaseibacillus casei
3 reactions and 5 genes.
The model file names no subsystems; reactions are grouped by the subsystem or pathway that their identifiers have in BiGG, VMH, KEGG or MetaCyc, so a group may be only a fragment of its pathway.

- NAD + Glycerol <-> NADH + H+ + Glycerone in the cytosol. glycerol:NAD+ 2-oxidoreductase (EC 1.1.1.6), encoded by (1582__SBML_DOTcSBML_DOT__peg_._2753 or 1582__SBML_DOTcSBML_DOT__peg_._3049) or (1582__SBML_DOTcSBML_DOT__peg_._2753 or 1582__SBML_DOTcSBML_DOT__peg_._3049).
- ATP + Glycerol <-> ADP + H+ + Glycerol-3-phosphate in the cytosol. ATP:glycerol 3-phosphotransferase (EC 2.7.1.30), encoded by 1582__SBML_DOTcSBML_DOT__peg_._592.
- NAD + Glycerol <-> NADH + H+ + D-Glyceraldehyde in the cytosol. Glycerol:NAD+ oxidoreductase (EC 1.1.1.-, 1.1.1.1, 1.1.1.21), encoded by 1582__SBML_DOTcSBML_DOT__peg_._2748 or 1582__SBML_DOTcSBML_DOT__peg_._714.